Cardiolipin Biosynthesis CL(11:0/12:0/i-19:0/i-24:0) (SMP0224972)

Organism: Homo sapiens
Category: Metabolite Pathway / Metabolic

Summary:
Cardiolipin (CL) is an important component of the inner mitochondrial membrane where it constitutes about 20% of the total lipid composition. It is essential for the optimal function of numerous enzymes that are involved in mitochondrial energy metabolism (Wikipedia). Cardiolipin biosynthesis occurs mainly in the mitochondria, but there also exists an alternative synthesis route for CDP-diacylglycerol that takes place in the endoplasmic reticulum. This second route may supplement this pathway. All membrane-localized enzymes are coloured dark green in the image. First, dihydroxyacetone phosphate (or glycerone phosphate) from glycolysis is used by the cytosolic enzyme glycerol-3-phosphate dehydrogenase [NAD(+)] to synthesize sn-glycerol 3-phosphate. Second, the mitochondrial outer membrane enzyme glycerol-3-phosphate acyltransferase esterifies an acyl-group to the sn-1 position of sn-glycerol 3-phosphate to form 1-acyl-sn-glycerol 3-phosphate (lysophosphatidic acid or LPA). Third, the enzyme 1-acyl-sn-glycerol-3-phosphate acyltransferase converts LPA into phosphatidic acid (PA or 1,2-diacyl-sn-glycerol 3-phosphate) by esterifying an acyl-group to the sn-2 position of the glycerol backbone. PA is then transferred to the inner mitochondrial membrane to continue cardiolipin synthesis. Fourth, magnesium-dependent phosphatidate cytidylyltransferase catalyzes the conversion of PA into CDP-diacylglycerol. Fifth, CDP-diacylglycerol--glycerol-3-phosphate 3-phosphatidyltransferase synthesizes phosphatidylglycerophosphate (PGP). Sixth, phosphatidylglycerophosphatase and protein-tyrosine phosphatase dephosphorylates PGP to form phosphatidylglycerol (PG). Last, cardiolipin synthase catalyzes the synthesis of cardiolipin by transferring a phosphatidyl group from a second CDP-diacylglycerol to PG. It requires a divalent metal cation cofactor.

Reactions among these elements:
1. Dihydroxyacetone phosphate + NADH => Glycerol 3-phosphate + NAD; enzyme: Glycerol-3-phosphate dehydrogenase [NAD(+)], cytoplasmic (GPD1)

Proteins:
Glycerol-3-phosphate dehydrogenase [NAD(+)], cytoplasmic (GPD1, P21695); 1-Acyl-sn-glycerol-3-phosphate acyltransferase epsilon (AGPAT5, Q9NUQ2); Phosphatidate cytidylyltransferase 2 (CDS2, O95674); CDP-diacylglycerol--glycerol-3-phosphate 3-phosphatidyltransferase, mitochondrial (PGS1, Q32NB8); Phosphatidylglycerophosphatase and protein-tyrosine phosphatase 1 (PTPMT1, Q8WUK0); Cardiolipin synthase (CRLS1, Q9UJA2); Glycerol-3-phosphate acyltransferase

Genes in the diagram:
GPAM

Metabolites:
CDP-DG(i-19:0/i-24:0); Coenzyme A; Cytidine monophosphate; Cytidine triphosphate; Dihydroxyacetone phosphate; Glycerol 3-phosphate; Hydrogen Ion; Lauroyl-CoA; NAD; NADH; PG(16:0/16:0); Phosphate; Pyrophosphate; Undecanoyl-CoA; Water

References:
PMID 16678169, PMID 21173190, PMID 22409430, PMID 18238778, PMID 16460752, PMID 24549054, PMID 7772607, PMID 14702039, PMID 17974005